One subsystem of filtered-Reactions.tbl (DriesClose/Validation-PaRMMoSaHN), a genome-scale metabolic model of an organism or community that the file does not name: 8 reactions and 2 genes.

- ATP + L-Glutamate + 10-Formyltetrahydrofolate -> Phosphate + H+ + ADP + 10-Formyl-THF-L-glutamate in the cytosol. 10-Formyltetrahydrofolate:L-glutamate ligase (ADP-forming) (EC 6.3.2.12), encoded by KDHFCO_06995.
- ATP + L-Glutamate + Dihydropteroate -> Phosphate + H+ + ADP + Dihydrofolate in the cytosol. 7,8-dihydropteroate:L-glutamate ligase (ADP-forming) (EC 6.3.2.12), encoded by KDHFCO_06995.
- NAD + Tetrahydrofolate <-> H+ + NADH + Dihydrofolate in the cytosol. 5,6,7,8-Tetrahydrofolate:NAD+ oxidoreductase (EC 1.5.1.3, 1.5.1.4), encoded by KDHFCO_07035.
- NADP + Tetrahydrofolate <-> H+ + NADPH + Dihydrofolate in the cytosol. 5,6,7,8-Tetrahydrofolate:NADP+ oxidoreductase (EC 1.5.1.3, 1.5.1.4), encoded by KDHFCO_07035.
- NAD + Dihydrofolate <-> H+ + NADH + Folate in the cytosol. Dihydrofolate:NAD+ oxidoreductase (EC 1.5.1.3, 1.5.1.4), encoded by KDHFCO_07035.
- H+ + NADPH + Folate -> NADP + Dihydrofolate in the cytosol. Dihydrofolate:NADP+ oxidoreductase (EC 1.5.1.3, 1.5.1.4), encoded by KDHFCO_07035.
- 2 H+ + 2 NADPH + Folate -> 2 NADP + Tetrahydrofolate in the cytosol. 5,6,7,8-tetrahydrofolate:NADP+ oxidoreductase (EC 1.5.1.3, 1.5.1.4), encoded by KDHFCO_07035.
- 2 H+ + 2 NADH + Folate -> 2 NAD + Tetrahydrofolate in the cytosol. 5,6,7,8-Tetrahydrofolate:NAD+ oxidoreductase (EC 1.5.1.3, 1.5.1.4), encoded by KDHFCO_07035.

Genes: KDHFCO_07035, KDHFCO_06995

Subsystem: tetrahydrofolate biosynthesis